Path2Models BMID000000140469: Reactions with no subsystem (part 5 of 5)
Organism: Synechocystis sp. PCC 6803
681 reactions and 488 genes.

- protein polypeptide chain <=> a peptide in the intracellular. MNXR61742_i (EC 3.4.11.15, 3.4.11.20, 3.4.11.21, 3.4.11.3, 3.4.11.6, 3.4.18.1, 3.4.21.-, 3.4.21.1, 3.4.21.10, 3.4.21.100, 3.4.21.102, 3.4.21.103, 3.4.21.106, 3.4.21.107, 3.4.21.108, 3.4.21.109, 3.4.21.112, 3.4.21.117, 3.4.21.118, 3.4.21.12, 3.4.21.19, 3.4.21.2, 3.4.21.20, 3.4.21.25, 3.4.21.26, 3.4.21.3, 3.4.21.34, 3.4.21.35, 3.4.21.36, 3.4.21.37, 3.4.21.39, 3.4.21.4, 3.4.21.48, 3.4.21.49, 3.4.21.50, 3.4.21.53, 3.4.21.57, 3.4.21.59, 3.4.21.61, 3.4.21.62, 3.4.21.63, 3.4.21.64, 3.4.21.65, 3.4.21.66, 3.4.21.67, 3.4.21.70, 3.4.21.71, 3.4.21.76, 3.4.21.78, 3.4.21.79, 3.4.21.80, 3.4.21.81, 3.4.21.82, 3.4.21.90, 3.4.21.91, 3.4.21.92, 3.4.21.93, 3.4.21.94, 3.4.21.96, 3.4.21.97, 3.4.21.99, 3.4.22.1, 3.4.22.10, 3.4.22.15, 3.4.22.16, 3.4.22.2, 3.4.22.25, 3.4.22.27, 3.4.22.3, 3.4.22.30, 3.4.22.31, 3.4.22.32, 3.4.22.33, 3.4.22.34, 3.4.22.35, 3.4.22.37, 3.4.22.38, 3.4.22.39, 3.4.22.41, 3.4.22.42, 3.4.22.43, 3.4.22.44, 3.4.22.46, 3.4.22.47, 3.4.22.48, 3.4.22.50, 3.4.22.51, 3.4.22.52, 3.4.22.6, 3.4.22.67, 3.4.22.7, 3.4.22.8, 3.4.23.1, 3.4.23.12, 3.4.23.16, 3.4.23.18, 3.4.23.19, 3.4.23.2, 3.4.23.20, 3.4.23.21, 3.4.23.22, 3.4.23.23, 3.4.23.24, 3.4.23.25, 3.4.23.26, 3.4.23.28, 3.4.23.29, 3.4.23.3, 3.4.23.30, 3.4.23.31, 3.4.23.32, 3.4.23.34, 3.4.23.40, 3.4.23.41, 3.4.23.42, 3.4.23.44, 3.4.23.47, 3.4.23.49, 3.4.23.5, 3.4.24.1, 3.4.24.11, 3.4.24.12, 3.4.24.15, 3.4.24.17, 3.4.24.18, 3.4.24.20, 3.4.24.21, 3.4.24.22, 3.4.24.23, 3.4.24.24, 3.4.24.25, 3.4.24.26, 3.4.24.27, 3.4.24.28, 3.4.24.29, 3.4.24.30, 3.4.24.31, 3.4.24.33, 3.4.24.34, 3.4.24.35, 3.4.24.36, 3.4.24.37, 3.4.24.38, 3.4.24.39, 3.4.24.40, 3.4.24.41, 3.4.24.42, 3.4.24.43, 3.4.24.44, 3.4.24.45, 3.4.24.46, 3.4.24.47, 3.4.24.48, 3.4.24.49, 3.4.24.50, 3.4.24.51, 3.4.24.52, 3.4.24.53, 3.4.24.54, 3.4.24.6, 3.4.24.60, 3.4.24.61, 3.4.24.62, 3.4.24.63, 3.4.24.65, 3.4.24.66, 3.4.24.67, 3.4.24.69, 3.4.24.72, 3.4.24.73, 3.4.24.74, 3.4.24.78, 3.4.24.81, 3.4.24.83, 3.4.24.85, 3.4.25.1, 5.3.4.1), encoded by MetaCyc_GJOT_819_MONOMER or MetaCyc_GJOT_220_MONOMER or MetaCyc_GJOT_1447_MONOMER or MetaCyc_GJOT_1848_MONOMER or MetaCyc_GJOT_2255_MONOMER or MetaCyc_GJOT_2024_MONOMER or MetaCyc_GJOT_1173_MONOMER or MetaCyc_GJOT_2282_MONOMER.
- H2O + protein polypeptide chain <=> a peptide in the intracellular. MNXR61807_i (EC 3.4.24.-, 3.4.24.55, 3.4.24.76, 3.4.24.77), encoded by MetaCyc_GJOT_220_MONOMER or MetaCyc_GJOT_1447_MONOMER or MetaCyc_GJOT_1848_MONOMER.
- oligopeptide <=> a peptide in the intracellular. MNXR61783_i (EC 3.4.21.83, 3.4.24.16, 3.4.24.70), encoded by MetaCyc_GJOT_220_MONOMER or MetaCyc_GJOT_1447_MONOMER or MetaCyc_GJOT_1848_MONOMER or MetaCyc_GJOT_3028_MONOMER.
- H2O + protein polypeptide chain <=> an L-amino acid + a peptide in the intracellular. MNXR61741_i (EC 3.4.11.-, 3.4.11.13, 3.4.11.22, 3.4.11.23), encoded by MetaCyc_GJOT_2025_MONOMER or MetaCyc_GJOT_2976_MONOMER.
- 5-L-glutamyl amino acid + a peptide <=> a (5-L-glutamyl)-L-peptide + an L-amino acid in the intracellular. MNXR61958_i (EC 2.3.2.2), encoded by MetaCyc_GJOT_1718_MONOMER.
- H2O + a peptide <=> an L-amino acid + a peptide in the intracellular. MNXR61739_i (EC 3.4.11.1, 3.4.11.14, 3.4.11.16, 3.4.11.9, 3.4.16.5, 3.4.17.1, 3.4.17.18, 3.4.17.19), encoded by MetaCyc_GJOT_2025_MONOMER or MetaCyc_GJOT_2976_MONOMER or MetaCyc_GJOT_1480_MONOMER.
- H2O + a peptide with a leader sequence <=> a leader sequence + a peptide in the intracellular. MNXR61786_i (EC 3.4.21.89), encoded by MetaCyc_GJOT_83_MONOMER or MetaCyc_GJOT_616_MONOMER.
- H2O + peptidoglycan <=> N-acetylmuramate + a peptide in the intracellular. MNXR61806_i (EC 3.4.24.32, 3.5.1.28), encoded by MetaCyc_GJOT_562_MONOMER or MetaCyc_GJOT_1059_MONOMER or MetaCyc_GJOT_1223_MONOMER.
- 2 a biotinylated [BCCP monomer] <=> a biotinylated [BCCP dimer] in the intracellular. MNXR22800_i, no gene assigned.
- L-canavanine + fumarate(2-) <=> canavaninosuccinate in the intracellular. MNXR22505_i (EC 4.3.2.1), encoded by MetaCyc_GJOT_717_MONOMER.
- H(+) + ATP + ribonucleoside diphosphate <=> ribonucleoside triphosphate + ADP in the intracellular. ATP:nucleoside-diphosphate phosphotransferase (EC 2.7.4.6), encoded by MetaCyc_GJOT_2053_MONOMER.
- H2O + cis-aconitate(3-) <=> D-threo-isocitrate(3-) in the intracellular. MNXR444_i (EC 4.2.1.3), encoded by MetaCyc_GJOT_3039_MONOMER.
- citrate <=> D-threo-isocitrate(3-) in the intracellular. RXN-14047, encoded by MetaCyc_GJOT_3039_MONOMER.
- a DsrC protein with an intramolecular disulfide bond <=> a DsrC sulfur carrier protein in the intracellular. MNXR21792_i, no gene assigned.
- 3 H2O + [DsrC] persulfide <=> HSO(3)(-) + a DsrC sulfur carrier protein in the intracellular. MNXR21790_i (EC 1.8.99.1), encoded by MetaCyc_GJOT_297_MONOMER.
- H(+) + HSO(3)(-) <=> HSO(3)(-) in the intracellular. MNXR23192_i, no gene assigned.
- 3 H2O + [DsrC] persulfide <=> HSO(3)(-) + a DsrC protein with an intramolecular disulfide bond in the intracellular. MNXR21811_i (EC 1.8.99.1), encoded by MetaCyc_GJOT_297_MONOMER.
- (5-hydroxyindol-3-yl)acetaldehyde + L-cysteine zwitterion <=> 5-hydroxyindole thiazolidine carboxylate + H2O in the intracellular. MNXR21031_i, no gene assigned.
- (2S)-2-isopropylmalate(2-) <=> (2R,3S)-3-isopropylmalate(2-) in the intracellular. 3-isopropylmalate dehydratase (EC 4.2.1.33), encoded by sll1470 or sll1444 or MetaCyc_GJOT_1746_MONOMER or MetaCyc_GJOT_3089_MONOMER.
- H(+) + H2O + guanidine + (S)-1-pyrroline-5-carboxylate <=> H(+) + N(omega)-hydroxyarginine in the intracellular. MNXR9565_i (EC 1.14.11.34), no gene assigned.
- an AP(apurinic or apyrimidinic) site created by glycosylic bond cleavage <=> a damaged DNA (purine or pyrimidine) in the intracellular. MNXR24139_i (EC 3.2.2.23), encoded by MetaCyc_GJOT_1832_MONOMER.
- a fragment of peptidoglycan with cleaved pentaglycine bridge <=> a peptidoglycan with pentaglycine bridge in the intracellular. MNXR61814_i (EC 3.4.24.75), encoded by MetaCyc_GJOT_674_MONOMER.
- H2O + salicyl-6-hydroxy-2-cyclohexene-on-oyl <=> H(+) + salicyl alcohol + 6-hydroxy-2-cyclohexen-one-carboxylate in the intracellular. MNXR22021_i (EC 3.1.1.1), encoded by MetaCyc_GJOT_651_MONOMER.
- H2O + benzyl-6-hydroxy-2-cyclohexene-on-oyl <=> H(+) + benzyl alcohol + 6-hydroxy-2-cyclohexen-one-carboxylate in the intracellular. MNXR22022_i (EC 3.1.1.1), encoded by MetaCyc_GJOT_651_MONOMER.
- AMP + RNase II substrate with no poly-A tail <=> RNase II poly-A substrate mRNA in the intracellular. MNXR24324_i (EC 3.1.13.1), encoded by MetaCyc_GJOT_636_MONOMER.
- 3-oxo-24-ethyl-cholest-5-ene <=> 3-oxo-24-ethyl-cholest-4-ene in the intracellular. MNXR22368_i (EC 5.3.3.1), no gene assigned.
- (R)-methylmalonate-semialdehyde <=> (S)-methylmalonate semialdehyde in the intracellular. RXN-14056, no gene assigned.
- 2-Hydroxy-2,4-pentadienoate <=> (3Z)-2-oxopent-3-enoate in the intracellular. MNXR63002_i, no gene assigned.
- H(+) + 3-isopropenyl-6-oxoheptanoate <=> 7-hydroxy-4-isopropenyl-7-methyloxepan-2-one in the intracellular. MNXR24096_i (EC 1.14.13.105), no gene assigned.
- 2-acylglycerol <=> a monoacylglycerol in the intracellular. MNXR63184_i, no gene assigned.
- H2O + adenosine <=> adenine + aldehydo-D-ribose in the intracellular. MNXR20082_i (EC 3.2.2.7), no gene assigned.
- beta-D-ribose <=> aldehydo-D-ribose in the intracellular. MNXR24255_i, no gene assigned.
- H(+) + ribose-1-arsenate + dihydrolipoate <=> lipoate + aldehydo-D-ribose + arsenite(1-) in the intracellular. MNXR22786_i, encoded by MetaCyc_GJOT_3400_MONOMER or MetaCyc_GJOT_3336_MONOMER or MetaCyc_GJOT_1856_MONOMER.
- H2O + cytidine <=> aldehydo-D-ribose + cytosine in the intracellular. MNXR5507_i (EC 3.2.2.-), no gene assigned.
- H2O + uridine <=> uracil + aldehydo-D-ribose in the intracellular. MNXR6175_i (EC 3.2.2.3), no gene assigned.
- H2O + arsenite(1-) + an oxidized glutaredoxin <=> a reduced glutaredoxin + arsenate(2-) in the intracellular. MNXR24028_i (EC 1.20.4.1), encoded by MetaCyc_GJOT_3400_MONOMER or MetaCyc_GJOT_3336_MONOMER or MetaCyc_GJOT_1856_MONOMER.
- H(+) + UDP + beta-D-ManNAcA-(1->4)-alpha-D-GlcNAc-1-diphospho-ditrans,octacis-undecaprenol <=> N-acetyl-D-glucosaminyldiphospho-ditrans,octacis-undecaprenol + UDP-N-acetyl-beta-D-mannosaminouronate in the intracellular. MNXR56888_i (EC 2.4.1.180), encoded by MetaCyc_GJOT_55_MONOMER or MetaCyc_GJOT_1720_MONOMER.
- beta-lactam + H2O <=> a substituted β-amino acid in the intracellular. beta-Lactamhydrolase (EC 3.5.2.6), encoded by MetaCyc_GJOT_2772_MONOMER.
- single-stranded DNA <=> a short RNA Segment in the intracellular. MNXR63873_i (EC 2.7.7.-), encoded by MetaCyc_GJOT_1674_MONOMER.
- H(+) + Cob(II)alamin + N-acetyl-phophinothricin tripeptide <=> N-acetyl-demethylphophinothricin tripeptide + methylcobalamin in the intracellular. MNXR62222_i, encoded by MetaCyc_GJOT_2760_MONOMER.
- H(+) + H2O + N-methylmyosmine <=> H(+) + pseudooxynicotine in the intracellular. MNXR62778_i, no gene assigned.
- ethanol + phosphate <=> ethyl phosphate(2-) + H2O in the intracellular. MNXR23435_i (EC 3.1.3.1), encoded by MetaCyc_GJOT_146_MONOMER or MetaCyc_GJOT_385_MONOMER or MetaCyc_GJOT_2667_MONOMER.
- H(+) + UDP + D-glucosyl-N-acylsphingosine <=> UDP-D-glucose(2-) + a plant ceramide (I) in the intracellular. MNXR63387_i (EC 2.4.1.80), encoded by MetaCyc_GJOT_1564_MONOMER.
- H(+) + UDP + D-glucosyl-N-acylsphingosine <=> N-acylsphingosine + UDP-D-glucose(2-) in the intracellular. MNXR61900_i (EC 2.4.1.80), encoded by MetaCyc_GJOT_1564_MONOMER.
- H(+) + UDP + zeaxanthin bis(beta-D-glucoside) <=> zeaxanthin-β-D-glucoside + UDP-D-glucose(2-) in the intracellular. MNXR62194_i (EC 2.4.1.276), encoded by MetaCyc_GJOT_73_MONOMER.
- H(+) + zeaxanthin-β-D-glucoside + UDP <=> zeaxanthin + UDP-D-glucose(2-) in the intracellular. MNXR62193_i (EC 2.4.1.276), encoded by MetaCyc_GJOT_73_MONOMER.
- (6R)-5,10-methenyltetrahydrofolate + ADP + phosphate <=> (6S)-5-formyltetrahydrofolate(2-) + ATP in the intracellular. MNXR2316_i (EC 6.3.3.2), no gene assigned.
- sedoheptulose 7-phosphate(2-) <=> D-glycero-D-manno-heptose 7-phosphate in the intracellular. D-glycero-beta-D-manno-heptose-7-phosphate aldose-ketose-isomerase (EC 5.3.1.28), encoded by MetaCyc_GJOT_2632_MONOMER.
- H2O + adenosylcobalamin 5'-phosphate <=> adenosylcobalamin + phosphate in the intracellular. MNXR9339_i (EC 3.1.3.73), encoded by MetaCyc_GJOT_2455_MONOMER.
- H2O + 1,8-diazacyclotetradecane-2,9-dione <=> N-(6-aminohexanoyl)-6-aminohexanoic acid zwitterion in the intracellular. 1,8-Diazacyclotetradecane-2,9-dione lactamhydrolase (EC 3.5.2.12), encoded by MetaCyc_GJOT_2607_MONOMER.
- ATP + cob(I)yrinate a,c-diamide <=> adenosylcob(III)yrinate a,c-diamide + triphosphate(4-) in the intracellular. MNXR62102_i (EC 2.5.1.17), encoded by MetaCyc_GJOT_1376_MONOMER.
- ADP + single-stranded DNA + phosphate <=> a supercoiled duplex DNA + ATP in the intracellular. MNXR63871_i, encoded by MetaCyc_GJOT_896_MONOMER or MetaCyc_GJOT_2281_MONOMER or MetaCyc_GJOT_2599_MONOMER.
- 10-formyltetrahydrofolate-4a-carbinolamine: C20H21N7O8 <=> q-10-formyldihydrofolate: C20H19N7O7 + H2O in the intracellular. RXN-13908, encoded by MetaCyc_GJOT_1281_MONOMER.
- cellodextrin <=> cellulose + H2O in the intracellular. MNXR49662_i (EC 3.2.1.4), encoded by MetaCyc_GJOT_2526_MONOMER.
- ATP + double-stranded DNA <=> a negatively supercoiled DNA + ADP + phosphate in the intracellular. MNXR61838_i (EC 5.99.1.3), encoded by MetaCyc_GJOT_533_MONOMER or MetaCyc_GJOT_1158_MONOMER or MetaCyc_GJOT_2459_MONOMER.
- a negatively supercoiled DNA <=> a relaxed DNA in the intracellular. MNXR20040_i (EC 5.99.1.2), encoded by MetaCyc_GJOT_1304_MONOMER.
- H(+) + GMP(3-) + adenosylcobalamin 5'-phosphate <=> adenosylcobinamide-GDP + alpha-ribazole 5'-phosphate(2-) in the intracellular. MNXR11325_i (EC 2.7.8.26), encoded by MetaCyc_GJOT_2434_MONOMER.
- ditrans,octacis-undecaprenyl phosphate + UDP-N-acetylmuramoyl-L-alanyl-γ-D-glutamyl-L-lysyl-D-alanine <=> N-acetylmuramoyl-L-alanyl-γ-D-glutamyl-L-lysyl- D-alanyl-diphosphoundecaprenol + UMP(2-) in the intracellular. MNXR37391_i (EC 2.7.8.13), encoded by MetaCyc_GJOT_2851_MONOMER.
- UDP-N-acetylmuramoyl-L-alanyl-gamma-D-glutamyl-L-lysyl-D-alanyl-D-alanine(3-) + ditrans,octacis-undecaprenyl phosphate <=> undecaprenyldiphosphonato-N-acetylmuramoyl-L-alanyl-D-gamma-glutamyl-L-lysyl-D-alanyl-D-alanine + UMP(2-) in the intracellular. MNXR36198_i (EC 2.7.8.13), encoded by MetaCyc_GJOT_2851_MONOMER.
- Leu-tRNA(Leu) + protein polypeptide chain <=> L-leucyl-protein + polynucleotide in the intracellular. L-Leucyl-tRNA:protein leucyltransferase (EC 2.3.2.6), encoded by MetaCyc_GJOT_1049_MONOMER.
- polynucleotide <=> tRNA containing 5,6-dihydrouridine in the intracellular. MNXR63853_i, encoded by MetaCyc_GJOT_316_MONOMER.
- H2O + N-substituted aminoacyl-tRNA <=> an N-substituted amino acid + polynucleotide in the intracellular. MNXR61873_i (EC 3.1.1.29), encoded by MetaCyc_GJOT_2554_MONOMER.
- cholest-4-en-3-one <=> cholest-5-en-3-one in the intracellular. MNXR22310_i (EC 5.3.3.1), no gene assigned.
- peptidylproline (ω = 180) <=> peptidylproline (ω = 0) in the intracellular. MNXR49336_i (EC 5.2.1.8), encoded by MetaCyc_GJOT_134_MONOMER or MetaCyc_GJOT_488_MONOMER or MetaCyc_GJOT_1280_MONOMER.
- a tRNA pseudouridine38-40 <=> a tRNA uridine38-40 in the intracellular. MNXR48354_i (EC 5.4.99.12), encoded by MetaCyc_GJOT_3165_MONOMER or MetaCyc_GJOT_757_MONOMER.
- H(+) + an oxidized factor F420 + 5,10-methylenetetrahydromethanopterin(3-) <=> a reduced cofactor F420 + 5,10-(methanylylidene)tetrahydromethanopterin(2-) in the intracellular. MNXR19297_i (EC 1.5.99.9), no gene assigned.
- H2O + pullulans <=> panose in the intracellular. MNXR19728_i (EC 3.2.1.1, 3.2.1.133, 3.2.1.135, 3.2.1.54), encoded by MetaCyc_GJOT_1248_MONOMER.
- H(+) + urea + L-canaline <=> L-canavanine + H2O in the intracellular. MNXR22554_i (EC 3.5.3.1), encoded by MetaCyc_GJOT_133_MONOMER.
- H2O + 2-O-(6-phospho-alpha-D-mannosyl)-D-glycerate <=> D-glycerate + D-mannopyranose 6-phosphate(2-) in the intracellular. 2-O-(6-phospho-alpha-D-mannosyl)-D-glycerate 6-phosphomannohydrolase (EC 3.2.1.170), encoded by MetaCyc_GJOT_2090_MONOMER.
- GlcNAc-1,6-anhMurNAc-L-Ala-γ-D-Glu-DAP-D-Ala + H2O <=> N-acetyl-β-D-glucosamine(anhydrous)-N-acetylmuramate + L-alanyl-gamma-D-glutamyl-meso-diaminopimelate-D-alanine in the intracellular. MNXR24228_i (EC 3.5.1.28), encoded by MetaCyc_GJOT_562_MONOMER or MetaCyc_GJOT_1059_MONOMER or MetaCyc_GJOT_1223_MONOMER.
- H2O + myxol-2' fucoside <=> myxol + L-fucose in the intracellular. MNXR20957_i, encoded by MetaCyc_GJOT_474_MONOMER.
- H2O + plectaniaxanthin <=> 2 H(+) + myxol in the intracellular. MNXR20956_i, encoded by MetaCyc_GJOT_903_MONOMER.
- H2O + 1'-hydroxy-γ-carotene <=> 2 H(+) + plectaniaxanthin in the intracellular. MNXR20955_i, no gene assigned.
- cyclobutadipyrimidine <=> DNA-Adjacent-Pyrimidines in the intracellular. MNXR61929_i (EC 4.1.99.3), encoded by MetaCyc_GJOT_1204_MONOMER.
- (6-4) photoproduct (in DNA) <=> DNA-Adjacent-Pyrimidines in the intracellular. MNXR21029_i (EC 4.1.99.13), encoded by MetaCyc_GJOT_1204_MONOMER.
- a 3'-terminal unsaturated sugar + a 5'-phosphopolynucleotide <=> a DNA containing abasic site in the intracellular. MNXR20028_i (EC 4.2.99.18), encoded by MetaCyc_GJOT_1200_MONOMER.
- H2O + 3-β-hydroxyandrost-5-en-17-one 3-sulfate <=> 3 H(+) + dehydroepiandrosterone + sulfate in the intracellular. MNXR38070_i (EC 3.1.6.2), encoded by MetaCyc_GJOT_1122_MONOMER.
- H(+) + phenol + sulfate <=> aryl sulfate + H2O in the intracellular. aryl-sulfate sulfohydrolase (EC 3.1.6.1), encoded by MetaCyc_GJOT_1122_MONOMER.
- H2O + Asn-tRNA(Asn) <=> 2 H(+) + L-asparagine zwitterion + tRNA(Asn) in the intracellular. MNXR62606_i (EC 3.1.1.29), encoded by MetaCyc_GJOT_2554_MONOMER.
- a peptidoglycan dimer (meso-diaminopimelate containing) + 2 H2O <=> a peptidoglycan with D,D cross-links (meso-diaminopimelate containing) + 2 D-alanine zwitterion + Undecaprenyl diphosphate in the intracellular. MNXR62348_i (EC 3.4.16.4), encoded by MetaCyc_GJOT_1548_MONOMER or MetaCyc_GJOT_2032_MONOMER.
- D-alanine zwitterion + UDP-N-acetylmuramoyl-L-alanyl-D-glutamyl-meso-2,6-diaminoheptanedioate-D-alanine(4-) <=> UDP-N-acetylmuramoyl-L-alanyl-D-glutamyl-6-carboxy-L-lysyl-D-alanyl-D-alanine + H2O in the intracellular. UDP-N-acetylmuramoyl-L-alanyl-D-glutamyl-6-carboxy-L-lysyl-D-alanyl-D-alanine carboxypeptidase (EC 3.4.17.8), encoded by MetaCyc_GJOT_1548_MONOMER or MetaCyc_GJOT_2032_MONOMER.
- H(+) + a peptidoglycan with D,D cross-link (S. aureus) + 4 D-alanine zwitterion + Undecaprenyl diphosphate <=> 2 a peptidoglycan dimer (S. aureus) + 3 H2O in the intracellular. MNXR62278_i (EC 3.4.16.4), encoded by MetaCyc_GJOT_1548_MONOMER or MetaCyc_GJOT_2032_MONOMER.
- H(+) + a peptidoglycan with D,D cross-link (E. faecium) + 4 D-alanine zwitterion + Undecaprenyl diphosphate <=> 2 a peptidoglycan dimer (E. faeciums) + 3 H2O in the intracellular. MNXR62358_i (EC 3.4.16.4), encoded by MetaCyc_GJOT_1548_MONOMER or MetaCyc_GJOT_2032_MONOMER.
- D-alanine zwitterion + a N-acetylglucosamine--N-acetylmuramyl-(tetrapeptide) pyrophosphoryl-undecaprenol <=> a lipid II + H2O in the intracellular. MNXR19851_i (EC 3.4.16.4), encoded by MetaCyc_GJOT_1548_MONOMER or MetaCyc_GJOT_2032_MONOMER.
- D-alanine zwitterion + UDP-N-acetylmuramoyl-L-alanyl-γ-D-glutamyl-L-lysyl-D-alanine <=> UDP-N-acetylmuramoyl-L-alanyl-gamma-D-glutamyl-L-lysyl-D-alanyl-D-alanine(3-) + H2O in the intracellular. MNXR35070_i (EC 3.4.17.14), encoded by MetaCyc_GJOT_1548_MONOMER or MetaCyc_GJOT_2032_MONOMER.
- H(+) + UDP-N-acetylmuramoyl-L-alanyl-gamma-D-glutamyl-L-lysyl-D-alanyl-D-alanine(3-) + ADP + phosphate <=> ATP + D-alanyl-D-alanine + UDP-N-acetylmuramoyl-L-alanyl-D-gamma-glutamyl-L-lysine(3-) in the intracellular. MNXR26369_i (EC 6.3.2.10), encoded by MetaCyc_GJOT_1616_MONOMER.
- undecaprenyldiphosphonato-N-acetyl-(N-acetylglucosaminyl)muramoyl-L-alanyl-gamma-D-glutamyl-L-lysyl-D-alanyl-D-alanine + peptidoglycan <=> peptidoglycan + Undecaprenyl diphosphate in the intracellular. MNXR61525_i (EC 2.4.1.129), no gene assigned.
- H(+) + a peptidoglycan dimer (meso-diaminopimelate containing) + Undecaprenyl diphosphate <=> 2 N-acetylmuramoyl-L-alanyl-D-glutamyl-meso-2,6-diaminopimelyl-D-alanyl-D-alanine-diphosphoundecaprenyl-N-acetylglucosamine in the intracellular. MNXR63920_i (EC 2.4.1.129), encoded by MetaCyc_GJOT_574_MONOMER.
- double-stranded DNA <=> a 5'-phosphooligonucleotide in the intracellular. MNXR63859_i (EC 3.1.11.5), encoded by MetaCyc_GJOT_3578_MONOMER.
- ATP + protein polypeptide chain <=> a phosphoprotein + ADP in the intracellular. ATP:protein phosphotransferase (EC 2.7.1.13, 2.7.11.1, 2.7.11.10, 2.7.11.11, 2.7.11.12, 2.7.11.13, 2.7.11.17, 2.7.11.21, 2.7.11.22, 2.7.11.24, 2.7.11.25, 2.7.11.30, 2.7.11.8, 2.7.11.9, 2.7.12.1, 2.7.12.2), encoded by MetaCyc_GJOT_668_MONOMER or MetaCyc_GJOT_945_MONOMER or MetaCyc_GJOT_991_MONOMER or MetaCyc_GJOT_2008_MONOMER or MetaCyc_GJOT_2803_MONOMER or MetaCyc_GJOT_2809_MONOMER or MetaCyc_GJOT_3216_MONOMER.
- a DNA segment <=> a DNA segment in reverse orientation in the intracellular. MNXR24194_i (EC 5.99.1.-), encoded by MetaCyc_GJOT_3208_MONOMER.
- H(+) + ADP + beta-D-fructofuranose 6-phosphate(2-) <=> keto-D-fructose + ATP in the intracellular. MNXR37417_i (EC 2.7.1.4), encoded by MetaCyc_GJOT_998_MONOMER.
- H2O + 1,6-anhydro-N-acetyl-beta-muramate + ATP <=> H(+) + N-acetyl-beta-muramate 6-phosphate + ADP in the intracellular. ATP:1,6-anhydro-N-acetylmuramate 6-phosphotransferase (EC 2.7.1.170), encoded by MetaCyc_GJOT_3176_MONOMER.
- an insertion sequence element IS30 <=> an insertion sequence IS30 with integrated transposon in the intracellular. MNXR24206_i (EC 2.7.7.-), encoded by MetaCyc_GJOT_3623_MONOMER or MetaCyc_GJOT_3624_MONOMER or MetaCyc_GJOT_3625_MONOMER or MetaCyc_GJOT_3627_MONOMER or MetaCyc_GJOT_3628_MONOMER or MetaCyc_GJOT_3477_MONOMER or MetaCyc_GJOT_3478_MONOMER or MetaCyc_GJOT_3484_MONOMER or MetaCyc_GJOT_3579_MONOMER or MetaCyc_GJOT_3580_MONOMER or MetaCyc_GJOT_3468_MONOMER or MetaCyc_GJOT_3261_MONOMER or MetaCyc_GJOT_3272_MONOMER or MetaCyc_GJOT_3273_MONOMER or MetaCyc_GJOT_3363_MONOMER or MetaCyc_GJOT_41_MONOMER or MetaCyc_GJOT_107_MONOMER or MetaCyc_GJOT_108_MONOMER or MetaCyc_GJOT_123_MONOMER or MetaCyc_GJOT_356_MONOMER or MetaCyc_GJOT_393_MONOMER or MetaCyc_GJOT_394_MONOMER or MetaCyc_GJOT_441_MONOMER or MetaCyc_GJOT_477_MONOMER or MetaCyc_GJOT_478_MONOMER or MetaCyc_GJOT_528_MONOMER or MetaCyc_GJOT_529_MONOMER or MetaCyc_GJOT_556_MONOMER or MetaCyc_GJOT_606_MONOMER or MetaCyc_GJOT_794_MONOMER or MetaCyc_GJOT_795_MONOMER or MetaCyc_GJOT_796_MONOMER or MetaCyc_GJOT_797_MONOMER or MetaCyc_GJOT_889_MONOMER or MetaCyc_GJOT_1009_MONOMER or MetaCyc_GJOT_1095_MONOMER or MetaCyc_GJOT_1167_MONOMER or MetaCyc_GJOT_1236_MONOMER or MetaCyc_GJOT_1237_MONOMER or MetaCyc_GJOT_1270_MONOMER or MetaCyc_GJOT_1271_MONOMER or MetaCyc_GJOT_1272_MONOMER or MetaCyc_GJOT_1273_MONOMER or MetaCyc_GJOT_1310_MONOMER or MetaCyc_GJOT_1341_MONOMER or MetaCyc_GJOT_1342_MONOMER or MetaCyc_GJOT_1360_MONOMER or MetaCyc_GJOT_1383_MONOMER or MetaCyc_GJOT_1420_MONOMER or MetaCyc_GJOT_1421_MONOMER or MetaCyc_GJOT_1422_MONOMER or MetaCyc_GJOT_1423_MONOMER or MetaCyc_GJOT_1430_MONOMER or MetaCyc_GJOT_1431_MONOMER or MetaCyc_GJOT_1475_MONOMER or MetaCyc_GJOT_1476_MONOMER or MetaCyc_GJOT_1477_MONOMER or MetaCyc_GJOT_1486_MONOMER or MetaCyc_GJOT_1487_MONOMER or MetaCyc_GJOT_1488_MONOMER or MetaCyc_GJOT_1491_MONOMER or MetaCyc_GJOT_1492_MONOMER or MetaCyc_GJOT_1542_MONOMER or MetaCyc_GJOT_1578_MONOMER or MetaCyc_GJOT_1579_MONOMER or MetaCyc_GJOT_1595_MONOMER or MetaCyc_GJOT_1596_MONOMER or MetaCyc_GJOT_1600_MONOMER or MetaCyc_GJOT_1734_MONOMER or MetaCyc_GJOT_1735_MONOMER or MetaCyc_GJOT_1755_MONOMER or MetaCyc_GJOT_1756_MONOMER or MetaCyc_GJOT_1777_MONOMER or MetaCyc_GJOT_1819_MONOMER or MetaCyc_GJOT_1820_MONOMER or MetaCyc_GJOT_1821_MONOMER or MetaCyc_GJOT_1822_MONOMER or MetaCyc_GJOT_1896_MONOMER or MetaCyc_GJOT_2029_MONOMER or MetaCyc_GJOT_2030_MONOMER or MetaCyc_GJOT_2045_MONOMER or MetaCyc_GJOT_2046_MONOMER or MetaCyc_GJOT_2056_MONOMER or MetaCyc_GJOT_2057_MONOMER or MetaCyc_GJOT_2134_MONOMER or MetaCyc_GJOT_2135_MONOMER or MetaCyc_GJOT_2136_MONOMER or MetaCyc_GJOT_2230_MONOMER or MetaCyc_GJOT_2232_MONOMER or MetaCyc_GJOT_2233_MONOMER or MetaCyc_GJOT_2234_MONOMER or MetaCyc_GJOT_2268_MONOMER or MetaCyc_GJOT_2301_MONOMER or MetaCyc_GJOT_2302_MONOMER or MetaCyc_GJOT_2310_MONOMER or MetaCyc_GJOT_2336_MONOMER or MetaCyc_GJOT_2669_MONOMER or MetaCyc_GJOT_2670_MONOMER or MetaCyc_GJOT_2713_MONOMER or MetaCyc_GJOT_2738_MONOMER or MetaCyc_GJOT_2739_MONOMER or MetaCyc_GJOT_2794_MONOMER or MetaCyc_GJOT_2795_MONOMER or MetaCyc_GJOT_2819_MONOMER or MetaCyc_GJOT_2820_MONOMER or MetaCyc_GJOT_2822_MONOMER or MetaCyc_GJOT_2823_MONOMER or MetaCyc_GJOT_2824_MONOMER or MetaCyc_GJOT_2825_MONOMER or MetaCyc_GJOT_2826_MONOMER or MetaCyc_GJOT_2833_MONOMER or MetaCyc_GJOT_2834_MONOMER or MetaCyc_GJOT_2835_MONOMER or MetaCyc_GJOT_2836_MONOMER or MetaCyc_GJOT_3082_MONOMER or MetaCyc_GJOT_3087_MONOMER or MetaCyc_GJOT_3088_MONOMER or MetaCyc_GJOT_3168_MONOMER or MetaCyc_GJOT_3169_MONOMER or MetaCyc_GJOT_3170_MONOMER or MetaCyc_GJOT_3171_MONOMER.
- DNA combined with exogenous DNA to form a recombinational junction <=> resolution of recombinational junction formation of two intact strands in the intracellular. MNXR19655_i (EC 3.1.22.4), encoded by MetaCyc_GJOT_3131_MONOMER or MetaCyc_GJOT_2429_MONOMER.
- H2O + (R)-4-hydroxymandelonitrile beta-D-glucoside <=> beta-D-glucose + hydrogen cyanide + 4-hydroxybenzaldehyde in the intracellular. MNXR63102_i (EC 3.2.1.21), encoded by MetaCyc_GJOT_1883_MONOMER.
- beta-D-glucose + a 1,4-β-D-glucan <=> a 1,4-β-D-glucan in the intracellular. MNXR19791_i (EC 3.2.1.74), encoded by MetaCyc_GJOT_1883_MONOMER.
- H2O + cis-beta-D-glucosyl-2-hydroxycinnamate <=> beta-D-glucose + cis-2-coumarate in the intracellular. MNXR23025_i (EC 3.2.1.21), encoded by MetaCyc_GJOT_1883_MONOMER.
- H2O + linustatin <=> beta-D-glucose + linamarin in the intracellular. MNXR63103_i (EC 3.2.1.21), encoded by MetaCyc_GJOT_1883_MONOMER.
- 2 beta-D-glucose <=> beta-cellobiose + H2O in the intracellular. cellobiose glucohydrolase (EC 3.2.1.108, 3.2.1.21, 3.2.1.74), encoded by MetaCyc_GJOT_1883_MONOMER.
- H2O + neolinustatin <=> beta-D-glucose + lotaustralin in the intracellular. MNXR63104_i (EC 3.2.1.21), encoded by MetaCyc_GJOT_1883_MONOMER.
- beta-D-glucose + a non glucosylated glucose acceptor <=> beta-D-glucoside + H2O in the intracellular. MNXR49061_i (EC 3.2.1.21), encoded by MetaCyc_GJOT_1883_MONOMER.
- a cis-Δ3-decenoyl-[acp] <=> a trans-Δ2-decenoyl-[acp] in the intracellular. MNXR20037_i (EC 5.3.3.14), no gene assigned.
- ADP + phosphate + 4-(2'-carboxyphenyl)-4-oxobutyryl-CoA <=> CoA + 2-succinatobenzoate + ATP in the intracellular. MNXR37688_i (EC 6.2.1.26), encoded by MetaCyc_GJOT_2400_MONOMER.
- H(+) + a purine diphosphate + adenosylcobinamide phosphate(1-) <=> a purine triphosphate + adenosylcobinamide in the intracellular. MNXR61609_i (EC 2.7.1.156), encoded by MetaCyc_GJOT_2288_MONOMER.
- glycine + L-tyrosine zwitterion + L-aspartate(1-) + L-lysinium(1+) + L-threonine zwitterion + L-isoleucine zwitterion + L-leucine zwitterion + L-valine zwitterion + L-argininium(1+) + L-asparagine zwitterion + glutamate(1-) + L-glutamine zwitterion + L-proline + L-histidine zwitterion + L-alanine zwitterion + L-serine + L-cysteine zwitterion + L-methionine zwitterion + L-phenylalanine + L-tryptophan zwitterion + AMP + GMP(3-) + CMP + UMP(2-) + dAMP + dGMP(2-) + dCMP(2-) + dTMP + glycogen + ATP => ADP + phosphate + biomass in the biomass. BIOMASS_REACTION, no gene assigned.
- polypeptide <=> 2 polypeptide in the intracellular. MNXR19827_i (EC 3.4.11.-, 3.4.11.2, 3.4.21.-), encoded by MetaCyc_GJOT_819_MONOMER.
- ATP + long chain polyphosphate <=> long chain polyphosphate + ADP in the intracellular. MNXR20651_i (EC 2.7.4.1), encoded by MetaCyc_GJOT_2744_MONOMER.
- H2O + long chain polyphosphate <=> long chain polyphosphate + phosphate in the intracellular. MNXR20341_i (EC 3.6.1.11), encoded by MetaCyc_GJOT_3132_MONOMER.